Brachypodium_distachyon_SEED_model (dengxiao01/model_contorl): suberin monomers biosynthesis
Organism: Brachypodium distachyon
6 reactions and 4 genes.
The model file names no subsystems; reactions are grouped by the subsystem or pathway that their identifiers have in BiGG, VMH, KEGG or MetaCyc, so a group may be only a fragment of its pathway.

reaction | equation | compartment | EC | gene rule | PMID
rxn01718_c0: Feruloyl-CoA:tyramine N-(hydroxycinnamoyl)transferase | Feruloyl-CoA + Tyramine → CoA + H+ + N-Feruloyltyramine | cytosol_0 | 2.3.1.110 | unknown gene | -
rxn12329_x0: acyl-coa thiolase (c18:1(c9)) | H2O + cis-octadec-9-enoyl-coa → CoA + H+ + Oleate | peroxisome_0 | 3.1.2.-, 3.1.2.2 | Bradi5g18080.3 | -
rxn21324_c0: RXN-1103 | NADPH + O2 + H+ + 4-Coumarate → H2O + NADP + Caffeate | cytosol_0 | - | Bradi2g21300.1 | -
rxn21324_r0: RXN-1103 | NADPH + O2 + H+ + 4-Coumarate → H2O + NADP + Caffeate | endoplasmic_Reticulum_0 | - | Bradi2g21300.1 | -
rxn23772_c0: RXN-2121 | NADP + (9Z)-18-hydroxyoctadec-9-enoate ⇌ NADPH + H+ + 18-Oxooleate | cytosol_0 | 1.1.1.- | Bradi3g35310.1 or Bradi4g28870.1 | -
rxn23773_c0: RXN-2122 | H2O + NADP + 18-Oxooleate ⇌ NADPH + 2 H+ + 1,18-9Z-octadecenedioic acid | cytosol_0 | 1.2.1.- | unknown gene | -